One subsystem of E_rectale_ATCC33656 (cumbof/muODE), a genome-scale metabolic model of an organism or community that the file does not name: 3 reactions and 1 gene.

1. S-Adenosylmethioninamine:putrescine 3-aminopropyltransferase, EC 2.5.1.16
   Putrescine + S-Adenosylmethioninamine ⇌ H+ + 5-Methylthioadenosine + Spermidine  (cytosol)
   Genes: NC_012781_1_2964

2. S-adenosylmethioninamine:spermidine 3-aminopropyltransferase, EC 2.5.1.16
   S-Adenosylmethioninamine + Spermidine ⇌ H+ + 5-Methylthioadenosine + Spermine  (cytosol)

3. S-adenosylmethioninamine:cadaverine 3-aminopropyltransferase, EC 2.5.1.16
   S-Adenosylmethioninamine + Cadaverine ⇌ H+ + 5-Methylthioadenosine + Aminopropylcadaverine  (cytosol)
   Genes: NC_012781_1_2964

Subsystem: spermidine biosynthesis I